A KEGG organism pathway
Organism: Escherichia coli O104:H4 2009EL-2050 (EAEC) (Prokaryotes > Bacteria > Enterobacteria > Escherichia)
Derived from the reference map by orthology, which does not show that the pathway is active here.

Reaction sequence 1:
1) Malonyl-[acyl-carrier protein] => Malonyl-[acp] methyl ester. S-Adenosyl-L-methionine + Malonyl-[acyl-carrier protein] <=> S-Adenosyl-L-homocysteine + Malonyl-[acp] methyl ester (R09543, EC 2.1.1.197). Catalysed by malonyl-CoA O-methyltransferase: O3M_17450.
2) Malonyl-[acp] methyl ester => 3-Ketoglutaryl-[acp] methyl ester. Malonyl-[acp] methyl ester + Malonyl-[acyl-carrier protein] <=> 3-Ketoglutaryl-[acp] methyl ester + CO2 + Acyl-carrier protein (R10115, EC 2.3.1.179, 2.3.1.41). Catalysed by 3-oxoacyl-[acyl-carrier-protein] synthase I: O3M_07830; 3-oxoacyl-[acyl-carrier-protein] synthase II: O3M_15060.
3) 3-Ketoglutaryl-[acp] methyl ester => 3-Hydroxyglutaryl-[acp] methyl ester. 3-Ketoglutaryl-[acp] methyl ester + NADPH + H+ <=> 3-Hydroxyglutaryl-[acp] methyl ester + NADP+ (R10116, EC 1.1.1.100). Catalysed by 3-oxoacyl-[acyl-carrier protein] reductase: fabG (O3M_15070).
4) 3-Hydroxyglutaryl-[acp] methyl ester => Enoylglutaryl-[acp] methyl ester. 3-Hydroxyglutaryl-[acp] methyl ester <=> Enoylglutaryl-[acp] methyl ester + H2O (R10117, EC 4.2.1.59). Catalysed by 3-hydroxyacyl-[acyl-carrier-protein] dehydratase: fabZ (O3M_20570).
5) Enoylglutaryl-[acp] methyl ester => Glutaryl-[acp] methyl ester. Enoylglutaryl-[acp] methyl ester + NADPH + H+ <=> Glutaryl-[acp] methyl ester + NADP+ (R10118, EC 1.3.1.10). Catalysed by enoyl-[acyl-carrier protein] reductase I: O3M_13865.
6) Glutaryl-[acp] methyl ester => 3-Ketopimeloyl-[acp] methyl ester. Glutaryl-[acp] methyl ester + Malonyl-[acyl-carrier protein] <=> 3-Ketopimeloyl-[acp] methyl ester + CO2 + Acyl-carrier protein (R10119, EC 2.3.1.179, 2.3.1.41). Catalysed by 3-oxoacyl-[acyl-carrier-protein] synthase I: O3M_07830; 3-oxoacyl-[acyl-carrier-protein] synthase II: O3M_15060.
7) 3-Ketopimeloyl-[acp] methyl ester => 3-Hydroxypimeloyl-[acp] methyl ester. 3-Ketopimeloyl-[acp] methyl ester + NADPH + H+ <=> 3-Hydroxypimeloyl-[acp] methyl ester + NADP+ (R10120, EC 1.1.1.100). Catalysed by 3-oxoacyl-[acyl-carrier protein] reductase: fabG.
8) 3-Hydroxypimeloyl-[acp] methyl ester => Enoylpimeloyl-[acp] methyl ester. 3-Hydroxypimeloyl-[acp] methyl ester <=> Enoylpimeloyl-[acp] methyl ester + H2O (R10121, EC 4.2.1.59). Catalysed by 3-hydroxyacyl-[acyl-carrier-protein] dehydratase: fabZ.
9) Enoylpimeloyl-[acp] methyl ester => Pimeloyl-[acyl-carrier protein] methyl ester. Enoylpimeloyl-[acp] methyl ester + NADPH + H+ <=> Pimeloyl-[acyl-carrier protein] methyl ester + NADP+ (R10122, EC 1.3.1.10). Catalysed by enoyl-[acyl-carrier protein] reductase I: O3M_13865.
10) Pimeloyl-[acyl-carrier protein] methyl ester => Pimeloyl-[acyl-carrier protein]. Pimeloyl-[acyl-carrier protein] methyl ester + H2O <=> Pimeloyl-[acyl-carrier protein] + Methanol (R09725, EC 3.1.1.85). Catalysed by pimeloyl-[acyl-carrier protein] methyl ester esterase: O3M_02045.

Reaction sequence 2:
1) Pimeloyl-[acyl-carrier protein] => 8-Amino-7-oxononanoate. Pimeloyl-[acyl-carrier protein] + L-Alanine <=> 8-Amino-7-oxononanoate + Acyl-carrier protein + CO2 (R10124, EC 2.3.1.47). Catalysed by 8-amino-7-oxononanoate synthase: O3M_17455.
2) New starting compound: Pimeloyl-CoA => 8-Amino-7-oxononanoate. Pimeloyl-CoA + L-Alanine <=> 8-Amino-7-oxononanoate + CoA + CO2 (R03210, EC 2.3.1.47). Catalysed by 8-amino-7-oxononanoate synthase: O3M_17455.
3) 8-Amino-7-oxononanoate => 7,8-Diaminononanoate. S-Adenosyl-L-methionine + 8-Amino-7-oxononanoate <=> S-Adenosyl-4-methylthio-2-oxobutanoate + 7,8-Diaminononanoate (R03231, EC 2.6.1.62). Catalysed by adenosylmethionine---8-amino-7-oxononanoate aminotransferase: O3M_17465.
4) 7,8-Diaminononanoate => Dethiobiotin. ATP + 7,8-Diaminononanoate + CO2 <=> ADP + Orthophosphate + Dethiobiotin (R03182, EC 6.3.3.3). Catalysed by dethiobiotin synthetase: O3M_12240, bioD (O3M_17445).
5) Dethiobiotin => Biotin. Dethiobiotin + Sulfur donor + 2 S-Adenosyl-L-methionine + 2 e- + 2 H+ <=> Biotin + 2 L-Methionine + 2 5'-Deoxyadenosine (R01078, EC 2.8.1.6). Catalysed by biotin synthase: O3M_17460.

Further reactions:
* 8-Amino-7-(carboxyamino)nonanoate => Dethiobiotin. 8-Amino-7-(carboxyamino)nonanoate + ATP <=> Dethiobiotin + ADP + Orthophosphate (R12934, EC 6.3.3.3). Catalysed by dethiobiotin synthetase: O3M_12240, bioD.
* Biotin => Biotinyl-5'-AMP. ATP + Biotin <=> Diphosphate + Biotinyl-5'-AMP (R01074, EC 6.3.4.15). Catalysed by BirA family transcriptional regulator, biotin operon repressor / biotin---[acetyl-CoA-carboxylase] ligase: O3M_23895.
* Biotinyl-5'-AMP => Holo-[carboxylase]. Biotinyl-5'-AMP + Apo-[carboxylase] <=> AMP + Holo-[carboxylase] (R05145, EC 6.3.4.15). Catalysed by BirA family transcriptional regulator, biotin operon repressor / biotin---[acetyl-CoA-carboxylase] ligase: O3M_23895.
* Biotin sulfoxide => Biotin. Biotin sulfoxide + NADPH + H+ <=> Biotin + NADP+ + H2O (R10127, EC 1.-.-.-). Catalysed by biotin/methionine sulfoxide reductase: O3M_01135.

Other genes on the map:
* O3M_04065: hypothetical protein [K00654; EC 2.3.1.50]

The pathway described above: Biotin metabolism - Escherichia coli O104:H4 2009EL-2050 (EAEC)
KEGG pathway esm00780
Class: Metabolism > Metabolism of cofactors and vitamins

Biotin (vitamin H or vitamin B7) is the essential cofactor of biotin-dependent carboxylases, such as pyruvate carboxylase and acetyl-CoA carboxylase. Mammals cannot synthesize biotin, while in bacteria, fungi, and plants it is synthesized from pimelate thioester through different pathways. In E. coli and many organisms, pimelate thioester is derived from malonyl-ACP. The pathway starts with the methylation to malonyl-ACP methyl ester, followed by the fatty acid chain elongation cycle to form pimeloyl-ACP methyl ester, which is then demethylated to form pimeloyl-ACP. Pimeloyl-ACP is converted to biotin through the final four steps in the biotin bicyclic ring assembly, which are conserved among biotin-producing organisms. In B. subtilis, biotin is derived from pimeloyl-ACP formed by oxidative cleavage of long-chain acyl-ACPs. Some bacteria synthesize biotin from pimeloyl-CoA derived from pimelate. Biotin is covalently attached to biotin-dependent carboxylase by biotin protein ligase, also known as holocarboxylase synthase in mammals, to form an active holocarboxylase. After degradation of the biotinylated carboxylase into biocytin, it is further degraded by biotinidase to release free biotin, which is recycled in holocarboxylase synthesis. Biotin is catabolized by beta-oxidation of the valeric acid side chain or oxidation of sulfur in the heterocyclic ring.

Modules complete in this genome:
* Biotin biosynthesis, pimeloyl-ACP/CoA => biotin (M00123)
* Pimeloyl-ACP biosynthesis, BioC-BioH pathway, malonyl-ACP => pimeloyl-ACP (M00572)
